BY (cumbof/muODE): ethylene glycol degradation
Organism: an organism or community that the file does not name
6 reactions and 1 gene.

1. 1,2-Ethanediol:NAD+ oxidoreductase, EC 1.1.1.77
   NAD + 1,2-Ethanediol ⇌ H+ + NADH + Glycolaldehyde  (cytosol)
   Genes: CM170637_1_3804
   KEGG R01781; MetaNetX MNXR107167

2. glycolaldehyde:NAD+ oxidoreductase, EC 1.2.1.21
   H2O + NAD + Glycolaldehyde ⇌ 2 H+ + NADH + Glycolate  (cytosol)
   KEGG R01333; MetaNetX MNXR100060

3. Propane-1,2-diol:NAD+ oxidoreductase, EC 1.1.1.77
   NAD + 1,2-Propanediol ⇌ H+ + NADH + L-Lactaldehyde  (cytosol)
   Genes: CM170637_1_3804
   KEGG R02257; MetaNetX MNXR107413

4. (S)-lactaldehyde:NAD+ oxidoreductase, EC 1.2.1.21
   H2O + NAD + L-Lactaldehyde → 2 H+ + NADH + L-Lactate  (cytosol)
   KEGG R01446; MetaNetX MNXR101018

5. (S)-Propane-1,2-diol:NAD+ oxidoreductase, EC 1.1.1.77
   NAD + (2S)-propane-1,2-diol ⇌ H+ + NADH + L-Lactaldehyde  (cytosol)
   Genes: CM170637_1_3804

6. (R)-Propane-1,2-diol:NAD+ oxidoreductase, EC 1.1.1.77
   NAD + (R)-1,2-Propanediol ⇌ H+ + NADH + D-Lactaldehyde  (cytosol)
   Genes: CM170637_1_3804
   KEGG R03080; MetaNetX MNXR95713